One subsystem of AGORA2 Salmonella enterica subsp enterica serovar Choleraesuis str, a genome-scale metabolic model of Salmonella enterica subsp enterica serovar Choleraesuis str, version 2.01: 33 reactions and 66 genes.

1. S-(2-Hydroxyacyl)glutathione hydrolase
   H2O + S-(2-Hydroxyacyl)glutathione ⇌ 2-Hydroxy carboxylate + Reduced glutathione  (cytosol)
   Genes: WP_000286124.1

2. Lactoylglutathione Lyase, EC 4.4.1.5
   Reduced glutathione + methylglyoxal → (R)-S-lactoylglutathionate(1-)  (cytosol)
   Genes: SEEC0708_RS12020 or WP_001237787.1

3. Hydroxyacylglutathione Hydrolase, EC 3.1.2.6
   H2O + (R)-S-lactoylglutathionate(1-) → Reduced glutathione + H+ + D-lactate  (cytosol)
   Genes: (WP_023237207.1 or SEEC0708_RS18110 or WP_001052773.1) or WP_000286124.1

4. D-Lactate dehydrogenase irreversible, EC 1.1.2.4, 1.1.2.5
   2 Ferricytochrome c + D-lactate → 2 Ferrocytochrome C + 2 H+ + Pyruvate  (cytosol)
   Genes: WP_000095234.1 or SEEC0708_RS10960 or SEEC0708_RS08355

5. acetylenedicarboxylate carboxy-lyase (pyruvate-forming)
   Acetylenedicarboxylate + H2O + H+ ⇌ CO2 + Pyruvate  (cytosol)
   Genes: WP_001173250.1

6. D-Lactate Dehydrogenase, EC 1.1.1.28
   D-lactate + NAD+ ⇌ H+ + NADH + Pyruvate  (cytosol)
   Genes: (SEEC0708_RS08355 or SEEC0708_RS10960 or WP_000095234.1) or (WP_000095234.1 or SEEC0708_RS10960 or SEEC0708_RS08355)

7. pyruvate formate lyase, EC 2.3.1.54
   CoA + Pyruvate → Acetyl-CoA + Formate  (cytosol)
   Genes: (SEEC0708_RS21865 or SEEC0708_RS14405 or SEEC0708_RS14920 or SEEC0708_RS03025) or (SEEC0708_RS14915 or SEEC0708_RS14415 or SEEC0708_RS21860)

8. acetaldehyde dehydrogenase (acetylating), EC 1.2.1.10
   Acetaldehyde + CoA + NAD+ ⇌ Acetyl-CoA + H+ + NADH  (cytosol)
   Genes: SEEC0708_RS10430 or SEEC0708_RS06610

9. Acetyl-CoA:carbon-dioxide ligase (ADP-forming), EC 6.4.1.2
   Acetyl-CoA + Carboxybiotin-carboxyl-carrier protein → Holocarboxylase (biotin covalent bound to Lys residue of apoC) + Malonyl-CoA  (cytosol)
   Genes: SEEC0708_RS18255 and SEEC0708_RS07400

10. Pyruvate-flavodoxin oxidoreductase (EC 1.2.7.-), EC 1.2.7.1
   Acetyl-CoA + CO2 + Reduced ferredoxin ⇌ CoA + Oxidized ferredoxin + H+ + Pyruvate  (cytosol)
   Genes: SEEC0708_RS10940

11. pyruvate oxidase, EC 1.2.2.2
   H2O + Pyruvate + Ubiquinone-8 → Acetate + CO2 + Ubiquinol-8  (cytosol)
   Genes: SEEC0708_RS14575

12. acetate kinase, EC 2.7.2.1
   Acetate + ATP ⇌ Acetyl phosphate + ADP  (cytosol)
   Genes: (SEEC0708_RS07550 or SEEC0708_RS03020 or WP_000095689.1) or (WP_000120647.1 or SEEC0708_RS03020)

13. acylphosphatase (2), EC 3.6.1.7
   Acetyl phosphate + H2O → Acetate + H+ + phosphate  (cytosol)
   Genes: SEEC0708_RS13825

14. Pyrophosphate:acetate phosphotransferase
   Acetate + Diphosphate → Acetyl phosphate + phosphate  (cytosol)
   Genes: WP_000855342.1 or WP_023236880.1 or SEEC0708_RS16675 or SEEC0708_RS20110

15. phosphotransacetylase, EC 2.3.1.8
   Acetyl-CoA + phosphate ⇌ Acetyl phosphate + CoA  (cytosol)
   Genes: WP_000582925.1 or WP_000086692.1 or SEEC0708_RS07545

16. pyruvate decarboxylase, EC 4.1.1.1
   H+ + Pyruvate → Acetaldehyde + CO2  (cytosol)
   Genes: SEEC0708_RS06910 or SEEC0708_RS06910

17. pyruvate oxidase, EC 1.2.3.3
   H+ + O2 + phosphate + Pyruvate → Acetyl phosphate + CO2 + Hydrogen peroxide  (cytosol)
   Genes: WP_000815313.1

18. D-lactate dehydrogenase, EC 1.1.2.4
   D-lactate + Ubiquinone-8 → Pyruvate + Ubiquinol-8  (cytosol)
   Genes: SEEC0708_RS10960 or WP_000095234.1 or SEEC0708_RS08355

19. L-Citramalyl-CoA hydro-lyase
   (3S)-citramalyl-CoA(5-) ⇌ H2O + itaconyl-CoA(5-)  (cytosol)
   Genes: SEEC0708_RS00060

20. aldehyde dehydrogenase (aminoacetaldehyde, nad[c]), EC 1.2.1.3
   Aminoacetaldehyde + H2O + NAD+ ⇌ Glycine + 2 H+ + NADH  (cytosol)
   Genes: WP_000183988.1 or WP_000153505.1 or SEEC0708_RS03590

21. (R)-Acetoin racemase
   (R)-Acetoin ⇌ (S)-Acetoin  (cytosol)
   Genes: WP_000816286.1 or SEEC0708_RS22035 or WP_000600616.1 or SEEC0708_RS01810

22. 2-Oxogluterate synthase, EC 1.2.4.2, 1.8.1.4, 2.3.1.61
   CO2 + NADH + Succinyl-CoA → 2-Oxoglutarate + CoA + NAD+  (cytosol)
   Genes: SEEC0708_RS15450 or SEEC0708_RS15445

23. alcohol dehydrogenase (glycerol), EC 1.1.1.1
   D-Glyceraldehyde + H+ + NADH ⇌ Glycerol + NAD+  (cytosol)
   Genes: SEEC0708_RS11360 or SEEC0708_RS10430 or SEEC0708_RS23695 or WP_000152563.1 or WP_053253562.1 or SEEC0708_RS20010

24. 2-Hydroxyethylenedicarboxylate hydro-lyase
   enol-Oxaloacetate ⇌ Acetylenedicarboxylate + H2O  (cytosol)
   Genes: WP_001173250.1

25. Lactaldehyde Dehydrogenase, EC 1.2.1.22
   H2O + (S)-lactaldehyde + NAD+ → 2 H+ + L-lactate + NADH  (cytosol)
   Genes: SEEC0708_RS00825 or SEEC0708_RS22420

26. S lactate acetaldehyde lyase formate forming
   L-lactate → Acetaldehyde + Formate  (cytosol)
   Genes: SEEC0708_RS19650 or WP_020437670.1

27. L-Lactate dehydrogenase, irreversible
   2 Ferricytochrome c + L-lactate → 2 Ferrocytochrome C + 2 H+ + Pyruvate  (cytosol)
   Genes: SEEC0708_RS00755

28. L-Lactate dehydrogenase (ubiquinone), EC 1.1.2.3
   L-lactate + Ubiquinone-8 → Pyruvate + Ubiquinol-8  (cytosol)
   Genes: SEEC0708_RS00755

29. L-Lactate dehydrogenase (menaquinone), EC 1.1.2.3
   L-lactate + Menaquinone 8 → Menaquinol 8 + Pyruvate  (cytosol)
   Genes: SEEC0708_RS00755

30. Lactaldehyde reductase (glycolaldehyde)
   glycolaldehyde + H+ + NADH ⇌ 1,2-Ethanediol + NAD+  (cytosol)
   Genes: WP_000009249.1 or WP_023262344.1 or SEEC0708_RS04390

31. Malic Enzyme (NADP), EC 1.1.1.40
   L-malate + NADP+ → CO2 + NADPH + Pyruvate  (cytosol)
   Genes: WP_000344299.1 or SEEC0708_RS06570

32. Methylglyoxal Synthase, EC 4.2.3.3
   Dihydroxyacetone phosphate → methylglyoxal + phosphate  (cytosol)
   Genes: WP_000424187.1 or SEEC0708_RS13860

33. phosphoenolpyruvate carboxylase, EC 4.1.1.31
   CO2 + H2O + Phosphoenolpyruvate → H+ + Oxaloacetate + phosphate  (cytosol)
   Genes: SEEC0708_RS21840 or WP_001005548.1

Genes: WP_000286124.1, SEEC0708_RS00060, WP_000183988.1, WP_000153505.1, SEEC0708_RS03590, SEEC0708_RS10430, SEEC0708_RS06610, SEEC0708_RS18255, SEEC0708_RS07400, SEEC0708_RS07550, SEEC0708_RS03020, WP_000095689.1, WP_000120647.1, WP_001173250.1, WP_000816286.1, SEEC0708_RS22035, WP_000600616.1, SEEC0708_RS01810, SEEC0708_RS13825, SEEC0708_RS15450, SEEC0708_RS15445, SEEC0708_RS11360, SEEC0708_RS23695, WP_000152563.1, WP_053253562.1, SEEC0708_RS20010, WP_000095234.1, SEEC0708_RS10960, SEEC0708_RS08355, WP_023237207.1, SEEC0708_RS18110, WP_001052773.1, SEEC0708_RS19650, WP_020437670.1, SEEC0708_RS00825, SEEC0708_RS22420, WP_000009249.1, WP_023262344.1, SEEC0708_RS04390, SEEC0708_RS12020, WP_001237787.1, SEEC0708_RS00755, WP_000344299.1, SEEC0708_RS06570, WP_000424187.1, SEEC0708_RS13860, SEEC0708_RS21865, SEEC0708_RS14405, SEEC0708_RS14920, SEEC0708_RS03025, SEEC0708_RS14915, SEEC0708_RS14415, SEEC0708_RS21860, SEEC0708_RS10940, SEEC0708_RS14575, SEEC0708_RS21840, WP_001005548.1, WP_000855342.1, WP_023236880.1, SEEC0708_RS16675, SEEC0708_RS20110, WP_000582925.1, WP_000086692.1, SEEC0708_RS07545, SEEC0708_RS06910, WP_000815313.1

Subsystem: Pyruvate metabolism